One subsystem of 946_or_mb1_mdr_rdr_dp_mb2_lib_bz_fix (JorgeAEP/JorgeEspejel_MasterThesis), a genome-scale metabolic model of an organism or community that the file does not name: 143 reactions and 152 genes.
The model file names no subsystems; reactions are grouped by the subsystem or pathway that their identifiers have in BiGG, VMH, KEGG or MetaCyc, so a group may be only a fragment of its pathway.

- 2-Phosphoglycolate [extracellular space] + H+ [extracellular space] <=> 2-Phosphoglycolate [cytosol] + H+ [cytosol]. 2 Phosphoglycolate transport inout via proton symport, no gene assigned.
- 4-Hydroxy-benzyl alcohol [extracellular space] <=> 4-Hydroxy-benzyl alcohol [cytosol]. MNXR68734, no gene assigned.
- Trans 4 Hydroxy L proline [extracellular space] <=> Trans 4 Hydroxy L proline [cytosol]. Trans-4-Hydroxy-L-proline transport (transport mechanism unknown - evidence from biolog data), no gene assigned.
- N-Acetyl-D-glucosamine [extracellular space] + Phosphoenolpyruvate [cytosol] => N-Acetyl-D-glucosamine 6-phosphate [cytosol] + Pyruvate [cytosol]. N-Acetyl-D-glucosamine transport via PEP:Pyr PTS, encoded by DJGOON_01382 or (DJGOON_01382 and DJGOON_01383).
- Phosphoenolpyruvate [cytosol] + D-Galactose [extracellular space] <=> Pyruvate [cytosol] + D-Galactose 6-phosphate [cytosol]. Galactose transport via PTS, encoded by DJGOON_01382 and DJGOON_01383.
- L-Alanine [extracellular space] + ATP [cytosol] + H2O [cytosol] => ADP [cytosol] + L-Alanine [cytosol] + H+ [cytosol] + Phosphate [cytosol]. L-alanine transport via ABC system, encoded by DJGOON_00361 or DJGOON_01950 or DJGOON_05842 or (DJGOON_01424 and DJGOON_01971 and DJGOON_02989 and DJGOON_02991 and DJGOON_03874).
- Arbutin 6-phosphate [extracellular space] <=> Arbutin 6-phosphate [cytosol]. ARBT6Pt, no gene assigned.
- Arbutin [extracellular space] + Phosphoenolpyruvate [cytosol] => Arbutin 6-phosphate [cytosol] + Pyruvate [cytosol]. Arbutin transport via PEPPyr PTS, encoded by DJGOON_01382 or (DJGOON_01382 and DJGOON_01383).
- L-Arabinose [extracellular space] + H+ [extracellular space] => L-Arabinose [cytosol] + H+ [cytosol]. L-arabinose transport via proton symport, encoded by DJGOON_03631 or DJGOON_05187.
- L-Ascorbate [extracellular space] + Phosphoenolpyruvate [cytosol] => L-ascorbate-6-phosphate [cytosol] + Pyruvate [cytosol]. L-ascorbate transport via PEP:Pyr PTS, encoded by DJGOON_01382 and DJGOON_01383.
- L-Aspartate [extracellular space] + ATP [cytosol] + H2O [cytosol] => ADP [cytosol] + L-Aspartate [cytosol] + H+ [cytosol] + Phosphate [cytosol]. L-aspartate transport via ABC system (EC 3.6.3.21), encoded by DJGOON_00361 or DJGOON_01950 or DJGOON_05842 or (DJGOON_00361 and DJGOON_01614) or (DJGOON_00376 and DJGOON_02538 and DJGOON_05401).
- ATP [cytosol] + Butanesulfonate [extracellular space] + H2O [cytosol] => ADP [cytosol] + Butanesulfonate [cytosol] + H+ [cytosol] + Phosphate [cytosol]. Butanesulfonate transport via ABC system, encoded by DJGOON_03688 and DJGOON_03689.
- Cadmium [cytosol] + H+ [extracellular space] + Potassium [extracellular space] => Cadmium [extracellular space] + H+ [cytosol] + Potassium [cytosol]. Cadminum transport out via antiport, encoded by DJGOON_06417.
- Potassium [extracellular space] <=> Potassium [cytosol]. Potassium transport via uniport (facilitated diffusion), encoded by DJGOON_01775.
- Methanethiol [extracellular space] <=> Methanethiol [cytosol]. Methanethiol diffusion, no gene assigned.
- ATP [cytosol] + Choline [extracellular space] + H2O [cytosol] => ADP [cytosol] + Choline [cytosol] + H+ [cytosol] + Phosphate [cytosol]. Choline transport via ABC system, encoded by DJGOON_03439 or DJGOON_03464.
- ATP [cytosol] + Chsterol c [extracellular space] + H2O [cytosol] => ADP [cytosol] + Chsterol c [cytosol] + H+ [cytosol] + Phosphate [cytosol]. MNXR1163, no gene assigned.
- Chromate [cytosol] + H+ [extracellular space] => Chromate [extracellular space] + H+ [cytosol]. Chromate transport out via proton antiport, encoded by DJGOON_04042.
- Cytosine [extracellular space] + H+ [extracellular space] => Cytosine [cytosol] + H+ [cytosol]. Cytosine transport in via proton symport, encoded by DJGOON_04187.
- ATP [cytosol] + L-Cysteine [extracellular space] + H2O [cytosol] => ADP [cytosol] + L-Cysteine [cytosol] + H+ [cytosol] + Phosphate [cytosol]. L-cysteine transport via ABC system (EC 3.6.3.21), encoded by DJGOON_00361 or DJGOON_01950 or DJGOON_05842 or (DJGOON_00360 and DJGOON_05468).
- Chloride [extracellular space] <=> Chloride [cytosol]. Major Facilitator(MFS) TCDB:2.A.1.14.6, encoded by DJGOON_01041.
- Dextrin [extracellular space] + H+ [extracellular space] => Dextrin [cytosol] + H+ [cytosol]. Dextrin transport in via proton symport, no gene assigned.
- Ala L asp L [extracellular space] + ATP [cytosol] + H2O [cytosol] => ADP [cytosol] + Ala L asp L [cytosol] + H+ [cytosol] + Phosphate [cytosol]. Dipeptide transport via ABC system  ala asp, encoded by DJGOON_00391 and DJGOON_03923 and DJGOON_06171.
- ATP [cytosol] + Gly glu L [extracellular space] + H2O [cytosol] => ADP [cytosol] + Gly glu L [cytosol] + H+ [cytosol] + Phosphate [cytosol]. Dipeptide transport via ABC system  gly glu, encoded by DJGOON_00391 and DJGOON_03923 and DJGOON_06171.
- ATP [cytosol] + H2O [cytosol] + Met L ala L C8H16N2O3S [extracellular space] => ADP [cytosol] + H+ [cytosol] + Met L ala L C8H16N2O3S [cytosol] + Phosphate [cytosol]. Dipeptide transport via ABC system  met ala, encoded by DJGOON_00391 and DJGOON_03923 and DJGOON_06171.
- ATP [cytosol] + Gly asp L [extracellular space] + H2O [cytosol] => ADP [cytosol] + Gly asp L [cytosol] + H+ [cytosol] + Phosphate [cytosol]. Dipeptide transport via ABC system  gly asp, encoded by DJGOON_00391 and DJGOON_03923 and DJGOON_06171.
- ATP [cytosol] + Gly pro L C7H12N2O3 [extracellular space] + H2O [cytosol] => ADP [cytosol] + Gly pro L C7H12N2O3 [cytosol] + H+ [cytosol] + Phosphate [cytosol]. Dipeptide transport via ABC system  gly pro L, encoded by DJGOON_00391 and DJGOON_03923 and DJGOON_06171.
- ATP [cytosol] + Cys Gly [extracellular space] + H2O [cytosol] => ADP [cytosol] + Cys Gly [cytosol] + H+ [cytosol] + Phosphate [cytosol]. Dipeptide transport via ABC system  cgly, encoded by DJGOON_00391 and DJGOON_03923 and DJGOON_06171.
- Ala L glu L [extracellular space] + ATP [cytosol] + H2O [cytosol] => ADP [cytosol] + Ala L glu L [cytosol] + H+ [cytosol] + Phosphate [cytosol]. Dipeptide transport via ABC system  ala glu, encoded by DJGOON_00391 and DJGOON_03923 and DJGOON_06171.
- ATP [cytosol] + Gly asn L [extracellular space] + H2O [cytosol] => ADP [cytosol] + Gly asn L [cytosol] + H+ [cytosol] + Phosphate [cytosol]. Dipeptide transport via ABC system  gly asn, encoded by DJGOON_00391 and DJGOON_03923 and DJGOON_06171.
- 5'-deoxyribose [cytosol] => 5'-deoxyribose [extracellular space]. 5-Deoxy-D-ribose transport by diffusion, no gene assigned.
- 5-Methylthio-5-deoxy-D-ribulose 1-phosphate [cytosol] => 5-Methylthio-5-deoxy-D-ribulose 1-phosphate [extracellular space]. S-methyl-5-thio-D-ribose 1-phosphate transport via diffusion, no gene assigned.
- 1-deoxy-D-xylulose [extracellular space] <=> 1-deoxy-D-xylulose [periplasm]. 1-deoxy-d-xyluose transport, no gene assigned.
- ATP [cytosol] + Ethanesulfonate [extracellular space] + H2O [cytosol] => ADP [cytosol] + Ethanesulfonate [cytosol] + H+ [cytosol] + Phosphate [cytosol]. Ethanesulfonate transport via ABC system, encoded by DJGOON_03688 and DJGOON_03689.
- ATP [cytosol] + Fe2+ [extracellular space] + H2O [cytosol] => ADP [cytosol] + Fe2+ [cytosol] + H+ [cytosol] + Phosphate [cytosol]. Iron (II) transport via ABC system, encoded by DJGOON_03145 or DJGOON_04018 or DJGOON_04269.
- ATP [cytosol] + Iron (Fe3+) [extracellular space] + H2O [cytosol] => ADP [cytosol] + Iron (Fe3+) [cytosol] + H+ [cytosol] + Phosphate [cytosol]. Iron (III) transport via ABC system (EC 3.6.3.30), encoded by DJGOON_04267 or (DJGOON_00279 and DJGOON_02963).
- Folate [extracellular space] + H+ [extracellular space] => Folate [cytosol] + H+ [cytosol]. Folate transport via proton simport, no gene assigned.
- Formate [extracellular space] + H+ [extracellular space] => Formate [cytosol] + H+ [cytosol]. Formate transport in via proton symport, encoded by DJGOON_04546.
- D-Fructose [extracellular space] + Phosphoenolpyruvate [cytosol] => D-Fructose 1-phosphate [cytosol] + Pyruvate [cytosol]. D-fructose transport via PEP:Pyr PTS, encoded by DJGOON_01382 or DJGOON_01384 or (DJGOON_01382 and DJGOON_01383 and DJGOON_02211).
- Fumarate [extracellular space] + H+ [extracellular space] => Fumarate [cytosol] + H+ [cytosol]. Fumarate reversible transport via symport, encoded by DJGOON_05746.
- D-Galactonate [extracellular space] + H+ [extracellular space] => D-Galactonate [cytosol] + H+ [cytosol]. D-galactonate transport via proton symport, reversible, encoded by DJGOON_04858.
- D-Galactarate [extracellular space] <=> D-Galactarate [cytosol]. D-Galactarate transport (transport mechanism unknown - evidence from biolog data), no gene assigned.
- Galactitol [extracellular space] + Phosphoenolpyruvate [cytosol] => Galactitol 1-phosphate [cytosol] + Pyruvate [cytosol]. Galactitol transport via PEP:Pyr PTS, encoded by DJGOON_01382 or (DJGOON_01382 and DJGOON_01383).
- D-Galacturonate [extracellular space] + H+ [extracellular space] => D-Galacturonate [cytosol] + H+ [cytosol]. D-galacturonate transport via proton symport, reversible, encoded by DJGOON_05223 or DJGOON_06085.
- D-Galactose [extracellular space] + H+ [extracellular space] => D-Galactose [cytosol] + H+ [cytosol]. D galactose transport in via proton symport, encoded by DJGOON_03631.
- D-Glucosamine [extracellular space] + Phosphoenolpyruvate [cytosol] => D-Glucosamine 6-phosphate [cytosol] + Pyruvate [cytosol]. D-glucosamine transport via PEP:Pyr PTS, encoded by DJGOON_01382 or (DJGOON_01382 and DJGOON_01383).
- D Gluconate [extracellular space] + H+ [extracellular space] => D Gluconate [cytosol] + H+ [cytosol]. D gluconate transport via proton symport, no gene assigned.
- D-Glucuronate [extracellular space] + H+ [extracellular space] => D-Glucuronate [cytosol] + H+ [cytosol]. D-glucuronate transport via proton symport, reversible, encoded by DJGOON_05223 or DJGOON_06085.
- ATP [cytosol] + D-Glucose [extracellular space] + H2O [cytosol] => ADP [cytosol] + D-Glucose [cytosol] + H+ [cytosol] + Phosphate [cytosol]. D-glucose transport via ABC system (EC 3.6.3.17), encoded by DJGOON_05138 or (DJGOON_05136 and DJGOON_05138) or (DJGOON_00464 and DJGOON_05136 and DJGOON_05138).
- D-Glucose [extracellular space] + Phosphoenolpyruvate [cytosol] => D-Glucose 6-phosphate [cytosol] + Pyruvate [cytosol]. D-glucose transport via PEP:Pyr PTS, encoded by DJGOON_01382 or (DJGOON_01382 and DJGOON_01383).
- ATP [cytosol] + L-Glutamine [extracellular space] + H2O [cytosol] => ADP [cytosol] + L-Glutamine [cytosol] + H+ [cytosol] + Phosphate [cytosol]. L-glutamine transport via ABC system (EC 3.6.3.21), encoded by DJGOON_00361 or DJGOON_01732 or DJGOON_01950 or DJGOON_03268 or DJGOON_05842 or (DJGOON_00361 and DJGOON_05466) or (DJGOON_01730 and DJGOON_05842) or (DJGOON_03268 and DJGOON_03669) or (DJGOON_00360 and DJGOON_05839 and DJGOON_05840 and DJGOON_05842).
- ATP [cytosol] + L-Glutamate [extracellular space] + H2O [cytosol] => ADP [cytosol] + L-Glutamate [cytosol] + H+ [cytosol] + Phosphate [cytosol]. L-glutamate transport via ABC system (EC 3.6.3.21), encoded by DJGOON_00361 or DJGOON_01950 or DJGOON_05842 or (DJGOON_00361 and DJGOON_01614) or (DJGOON_01614 and DJGOON_04580) or (DJGOON_00376 and DJGOON_02538 and DJGOON_05401).
- L-Glutamate [extracellular space] + Sodium [extracellular space] => L-Glutamate [cytosol] + Sodium [cytosol]. Na+/glutamate symport, encoded by DJGOON_02874.
- ATP [cytosol] + Glycine betaine [extracellular space] + H2O [cytosol] => ADP [cytosol] + Glycine betaine [cytosol] + H+ [cytosol] + Phosphate [cytosol]. Glycine betaine transport via ABC system, encoded by DJGOON_03439 or DJGOON_04854.
- ATP [cytosol] + Glycerol 3-phosphate [extracellular space] + H2O [cytosol] => ADP [cytosol] + Glycerol 3-phosphate [cytosol] + H+ [cytosol] + Phosphate [cytosol]. Sn-Glycerol 3-phosphate transport via ABC system (EC 3.6.3.20), encoded by (DJGOON_00466 and DJGOON_02810) or (DJGOON_05136 and DJGOON_05138).
- ATP [cytosol] + Glycine [periplasm] + H2O [cytosol] => ADP [cytosol] + Glycine [cytosol] + H+ [cytosol] + Phosphate [cytosol]. Glycine transport via ABC system, encoded by (DJGOON_00052 and DJGOON_00053 and DJGOON_00054 and DJGOON_04647) or (DJGOON_00808 and DJGOON_02142 and DJGOON_02504 and DJGOON_03209 and DJGOON_06101).
- ATP [cytosol] + Reduced glutathione [extracellular space] + H2O [cytosol] => ADP [cytosol] + Reduced glutathione [cytosol] + H+ [cytosol] + Phosphate [cytosol]. Glutathione transport, encoded by DJGOON_01721 or (DJGOON_00360 and DJGOON_00361) or (DJGOON_00360 and DJGOON_05468) or (DJGOON_00393 and DJGOON_01721).
- Hydrogen sulfide [cytosol] <=> Hydrogen sulfide [extracellular space]. H2s transport (diffusion), spontaneous (no gene).
- ATP [cytosol] + H2O [cytosol] + Protoheme [extracellular space] => ADP [cytosol] + H+ [cytosol] + Protoheme [cytosol] + Phosphate [cytosol]. Heme transport via ABC system (EC 3.6.3.41), encoded by DJGOON_00712.
- ATP [cytosol] + H2O [cytosol] + Hexanesulfonate [extracellular space] => ADP [cytosol] + H+ [cytosol] + Hexanesulfonate [cytosol] + Phosphate [cytosol]. Hexanesulfonate transport via ABC system, encoded by DJGOON_03688 and DJGOON_03689.
- Mercury charged 2 [extracellular space] <=> Mercury charged 2 [cytosol]. Mercury transport, encoded by DJGOON_01822.
- 3-[(3aS,4S,5R,7aS)-5-hydroxy-7a-methyl-1-oxo-octahydro-1H-indene-4-carboxylate [extracellular space] <=> 3-[(3aS,4S,5R,7aS)-5-hydroxy-7a-methyl-1-oxo-octahydro-1H-indene-4-carboxylate [cytosol]. THIA Transport, no gene assigned.
- ATP [cytosol] + H2O [cytosol] + L-Histidine [extracellular space] => ADP [cytosol] + H+ [cytosol] + L-Histidine [cytosol] + Phosphate [cytosol]. L-histidine transport via ABC system (EC 3.6.3.21), encoded by DJGOON_00361 or DJGOON_00604 or DJGOON_01734 or DJGOON_01950 or DJGOON_05842.
- 4-Hydroxyphenylacetate [extracellular space] + H+ [extracellular space] => 4-Hydroxyphenylacetate [cytosol] + H+ [cytosol]. Ydroxyphenylacetate transport in via proton symporter, no gene assigned.
- Indole 3 acetaldehyde [cytosol] <=> Indole 3 acetaldehyde [extracellular space]. Indoleacetaldehyde transport  extracellular, no gene assigned.
- ATP [cytosol] + H2O [cytosol] + L-Isoleucine [extracellular space] => ADP [cytosol] + H+ [cytosol] + L-Isoleucine [cytosol] + Phosphate [cytosol]. L-isoleucine transport via ABC system, encoded by DJGOON_00361 or DJGOON_01950 or DJGOON_05842 or (DJGOON_01424 and DJGOON_01971 and DJGOON_02989 and DJGOON_02991 and DJGOON_03874).
- Myo-Inositol [extracellular space] <=> Myo-Inositol [cytosol]. Myo-Inositol transport (transport mechanism unknown - evidence from biolog data), no gene assigned.
- ATP [cytosol] + H2O [cytosol] + Myo-Inositol [extracellular space] => ADP [cytosol] + H+ [cytosol] + Myo-Inositol [cytosol] + Phosphate [cytosol]. Inositol transport in via ABC transport, encoded by DJGOON_02800.
- ATP [cytosol] + H2O [cytosol] + Isethionate [extracellular space] => ADP [cytosol] + H+ [cytosol] + Isethionate [cytosol] + Phosphate [cytosol]. Isethionate transport via ABC system, encoded by DJGOON_03688 and DJGOON_03689.
- ATP [cytosol] + H2O [cytosol] + Lactose [extracellular space] => ADP [cytosol] + H+ [cytosol] + Lactose [cytosol] + Phosphate [cytosol]. Lactose transport via ABC system (import), encoded by DJGOON_05138.
- L-Cysteate [extracellular space] + ATP [cytosol] + H2O [cytosol] => L-Cysteate [cytosol] + ADP [cytosol] + H+ [cytosol] + Phosphate [cytosol]. Cysteate transport via ABC system, encoded by DJGOON_03688 and DJGOON_03689.
- ATP [cytosol] + H2O [cytosol] + L-Leucine [extracellular space] => ADP [cytosol] + H+ [cytosol] + L-Leucine [cytosol] + Phosphate [cytosol]. L-leucine transport via ABC system, encoded by DJGOON_00361 or DJGOON_01950 or DJGOON_05842 or (DJGOON_01424 and DJGOON_01971 and DJGOON_02989 and DJGOON_02991 and DJGOON_03874).
- H+ [extracellular space] + L-Lysine [cytosol] => H+ [cytosol] + L-Lysine [extracellular space]. L lysine transport out via proton antiport reversible, encoded by DJGOON_02385 or DJGOON_06189.
- H+ [extracellular space] + L-Lactate [cytosol] => H+ [cytosol] + L-Lactate [extracellular space]. L LACt3, encoded by DJGOON_04353.
- ATP [cytosol] + H2O [cytosol] + Maltoheptaose [extracellular space] => ADP [cytosol] + H+ [cytosol] + Maltoheptaose [cytosol] + Phosphate [cytosol]. MALTHPabc, encoded by DJGOON_00464 and DJGOON_05136 and DJGOON_05138.
- ATP [cytosol] + H2O [cytosol] + Maltohexaose [extracellular space] => ADP [cytosol] + H+ [cytosol] + Maltohexaose [cytosol] + Phosphate [cytosol]. Maltohexaose transport via ABC system, encoded by DJGOON_05186 and DJGOON_05481.
- ATP [cytosol] + H2O [cytosol] + Maltotriose [extracellular space] => ADP [cytosol] + H+ [cytosol] + Maltotriose [cytosol] + Phosphate [cytosol]. Maltotriose transport via ABC system (EC 3.6.3), encoded by DJGOON_05186 and DJGOON_05481.
- ATP [cytosol] + H2O [cytosol] + Maltose [extracellular space] => ADP [cytosol] + H+ [cytosol] + Maltose [cytosol] + Phosphate [cytosol]. Maltose transport via ABC system (EC 3.6.3.19), encoded by DJGOON_02811 or DJGOON_05138 or DJGOON_05186 or DJGOON_05481 or (DJGOON_05136 and DJGOON_05138) or (DJGOON_00464 and DJGOON_05136 and DJGOON_05138).
- Maltose [extracellular space] + Phosphoenolpyruvate [cytosol] => Maltose 6'-phosphate [cytosol] + Pyruvate [cytosol]. Maltose transport via PEP:Pyr PTS, encoded by DJGOON_01382 or (DJGOON_01382 and DJGOON_01383).
- D-Mannose [extracellular space] + Phosphoenolpyruvate [cytosol] => D-Mannose 6-phosphate [cytosol] + Pyruvate [cytosol]. D-mannose transport via PEP:Pyr PTS, encoded by DJGOON_01382 or DJGOON_01384 or (DJGOON_01382 and DJGOON_01383).
- ATP [cytosol] + H2O [cytosol] + D-Methionine [extracellular space] => ADP [cytosol] + H+ [cytosol] + D-Methionine [cytosol] + Phosphate [cytosol]. D-methionine transport via ABC system, encoded by DJGOON_04578 or DJGOON_05588 or (DJGOON_05586 and DJGOON_05588).
- ATP [cytosol] + H2O [cytosol] + L methionine R oxide [extracellular space] => ADP [cytosol] + H+ [cytosol] + L methionine R oxide [cytosol] + Phosphate [cytosol]. L methionine R oxide transport via ABC system, encoded by DJGOON_04578 or DJGOON_05588.
- ATP [cytosol] + H2O [cytosol] + L Methionine S oxide [extracellular space] => ADP [cytosol] + H+ [cytosol] + L Methionine S oxide [cytosol] + Phosphate [cytosol]. L methionine S oxide transport via ABC system, encoded by DJGOON_04578 or DJGOON_05588.
- ATP [cytosol] + H2O [cytosol] + L-Methionine [extracellular space] => ADP [cytosol] + H+ [cytosol] + L-Methionine [cytosol] + Phosphate [cytosol]. L-methionine transport via ABC system, encoded by DJGOON_00361 or DJGOON_01950 or DJGOON_04578 or DJGOON_05588 or DJGOON_05842.
- Magnesium [cytosol] <=> Magnesium [extracellular space]. Magnesium transport in/out via permease (no H+), encoded by DJGOON_01414 or DJGOON_02689 or DJGOON_03359.
- D-Mannitol [extracellular space] + Phosphoenolpyruvate [cytosol] => D-Mannitol 1-phosphate [cytosol] + Pyruvate [cytosol]. Mannitol transport via PEP:Pyr PTS, encoded by DJGOON_01382 or (DJGOON_01382 and DJGOON_01383).
- ATP [cytosol] + H2O [cytosol] + Manganese [extracellular space] => ADP [cytosol] + H+ [cytosol] + Manganese [cytosol] + Phosphate [cytosol]. Manganese transport via ABC system (EC 3.6.3.35), encoded by DJGOON_04489 or DJGOON_06463 or (DJGOON_04488 and DJGOON_04490).
- H+ [extracellular space] + Manganese [extracellular space] => H+ [cytosol] + Manganese [cytosol]. Manganese transport in via proton symport, encoded by DJGOON_01743 or DJGOON_05700.
- ATP [cytosol] + H2O [cytosol] + Molybdate [extracellular space] => ADP [cytosol] + H+ [cytosol] + Molybdate [cytosol] + Phosphate [cytosol]. Molybdate transport via ABC system (EC 3.6.3.29), encoded by DJGOON_03281 or DJGOON_04718 or (DJGOON_02965 and DJGOON_04672) or (DJGOON_04672 and DJGOON_05874) or (DJGOON_02965 and DJGOON_04672 and DJGOON_05872) or (DJGOON_02965 and DJGOON_04672 and DJGOON_05873) or (DJGOON_04672 and DJGOON_05872 and DJGOON_05874) or (DJGOON_04672 and DJGOON_05873 and DJGOON_05874) or (DJGOON_02965 and DJGOON_04672 and DJGOON_05872 and DJGOON_05873) or (DJGOON_04672 and DJGOON_05872 and DJGOON_05873 and DJGOON_05874).
- ATP [cytosol] + H2O [cytosol] + Methanesulfonate [extracellular space] => ADP [cytosol] + H+ [cytosol] + Methanesulfonate [cytosol] + Phosphate [cytosol]. Methanesulfonate transport via ABC system, encoded by DJGOON_03688 and DJGOON_03689.
- ATP [cytosol] + H2O [cytosol] + Nickel [extracellular space] => ADP [cytosol] + H+ [cytosol] + Nickel [cytosol] + Phosphate [cytosol]. Nickel transport via ABC system (EC 3.6.3.24), encoded by DJGOON_03921 or DJGOON_05588.
- H+ [extracellular space] + Nitrate [extracellular space] => H+ [cytosol] + Nitrate [cytosol]. Nitrate transport in via proton symport, encoded by DJGOON_03631 or DJGOON_05322.
- H+ [periplasm] + Octadecanoate (n-C18:0) [periplasm] => H+ [cytosol] + Octadecanoate (n-C18:0) [cytosol]. Octadecanoate transport via proton symport, encoded by DJGOON_02858.
- H+ [periplasm] + Octadecenoate (n-C18:1) [periplasm] => H+ [cytosol] + Octadecenoate (n-C18:1) [cytosol]. Octadecenoate transport via proton symport, encoded by DJGOON_02858.
- Phenol palmitic acid [extracellular space] <=> Phenol palmitic acid [cytosol]. PHDCAt, no gene assigned.
- Pimelate [extracellular space] => Pimelate [cytosol]. PIMEtr, no gene assigned.
- ATP [cytosol] + H2O [cytosol] + Phosphate [extracellular space] => ADP [cytosol] + H+ [cytosol] + 2 Phosphate [cytosol]. Phosphate transport via ABC system (EC 3.6.3.27), encoded by DJGOON_03172.
- 3 Sodium [extracellular space] + Phosphate [extracellular space] => 3 Sodium [cytosol] + Phosphate [cytosol]. Phosphate transport in/out via three Na+ symporter, encoded by DJGOON_05353.
- Phenol phthiocerol dimycocerosate (Mtb) [cytosol] => Phenol phthiocerol dimycocerosate (Mtb) [extracellular space]. Ppdima translocase, encoded by DJGOON_01451.
- ATP [cytosol] + H2O [cytosol] + Proline-histidine-glutamine tripeptide [extracellular space] => ADP [cytosol] + H+ [cytosol] + Phosphate [cytosol] + Proline-histidine-glutamine tripeptide [cytosol]. Tripeptide Opp3 transport, encoded by DJGOON_00660 and DJGOON_03924.
- ATP [cytosol] + H2O [cytosol] + L-Proline [extracellular space] => ADP [cytosol] + H+ [cytosol] + Phosphate [cytosol] + L-Proline [cytosol]. L-proline transport via ABC system, encoded by DJGOON_00361 or DJGOON_01950 or DJGOON_03439 or DJGOON_04854 or DJGOON_05842.
- ATP [cytosol] + H2O [cytosol] + Putrescine [extracellular space] => ADP [cytosol] + H+ [cytosol] + Phosphate [cytosol] + Putrescine [cytosol]. Putrescine transport via ABC system (EC 3.6.3.31), encoded by DJGOON_00041 or DJGOON_02116 or DJGOON_02800 or DJGOON_02963 or DJGOON_06457 or (DJGOON_00278 and DJGOON_02800) or (DJGOON_02115 and DJGOON_02116 and DJGOON_05330).
- Agmatine [periplasm] + Putrescine [cytosol] <=> Agmatine [cytosol] + Putrescine [periplasm]. Agmatine/putrescine antiporter (periplasm), no gene assigned.
- L-Rhamnose [extracellular space] <=> L-Rhamnose [cytosol]. L-Rhamnose transport (transport mechanism unknown - evidence from biolog data), no gene assigned.
- ATP [cytosol] + H2O [cytosol] + L-Rhamnose [extracellular space] => ADP [cytosol] + H+ [cytosol] + Phosphate [cytosol] + L-Rhamnose [cytosol]. L-rhamnose transport (ATP-dependent), encoded by DJGOON_03256 and DJGOON_03257.
- ATP [cytosol] + H2O [cytosol] + Serine-glutamine-glycine tripeptide [extracellular space] => ADP [cytosol] + H+ [cytosol] + Phosphate [cytosol] + Serine-glutamine-glycine tripeptide [cytosol]. Tripeptide transport, encoded by DJGOON_00660 and DJGOON_03924.
- ATP [cytosol] + H2O [cytosol] + L-Serine [periplasm] => ADP [cytosol] + H+ [cytosol] + Phosphate [cytosol] + L-Serine [cytosol]. L-serine transport via ABC system (periplasm), encoded by DJGOON_00808 and DJGOON_02142 and DJGOON_02504 and DJGOON_03209 and DJGOON_06101.
- H+ [extracellular space] + Shikimate [extracellular space] => H+ [cytosol] + Shikimate [cytosol]. SKMt2, encoded by DJGOON_06467.
- ATP [cytosol] + H2O [cytosol] + Iron bound extracellular staphyloferrin B [extracellular space] => ADP [cytosol] + Iron (Fe3+) [cytosol] + H+ [cytosol] + Phosphate [cytosol] + Staphyloferrin B [cytosol]. Siderophore Mediated Iron Acquisition: Staphyloferrin A transport via ABC, encoded by DJGOON_04269.
- Staphyloferrin B [cytosol] => Staphyloferrin B [extracellular space]. STFRNBt, no gene assigned.
- ATP [cytosol] + H2O [cytosol] + Iron bound extracellular staphyloferrin A [extracellular space] => ADP [cytosol] + Iron (Fe3+) [cytosol] + H+ [cytosol] + Phosphate [cytosol] + Staphyloferrin A [cytosol]. Siderophore Mediated Iron Acquisition: Staphyloferrin B transport via ABC, encoded by DJGOON_04269.
- ATP [cytosol] + H2O [cytosol] + Staphyloferrin A [cytosol] => ADP [cytosol] + H+ [cytosol] + Phosphate [cytosol] + Staphyloferrin A [extracellular space]. Siderophore Mediated Iron Acquisition: Staphyloferrin A export, encoded by DJGOON_04269.
- Staphyloferrin A [cytosol] => Staphyloferrin A [extracellular space]. STFRNAt, encoded by DJGOON_00194.
- H+ [extracellular space] + Sulfate [extracellular space] => H+ [cytosol] + Sulfate [cytosol]. Sulfate transport in via proton symport, encoded by DJGOON_03625 or DJGOON_04312 or DJGOON_05891.
- ATP [cytosol] + H2O [cytosol] + Spermidine [extracellular space] => ADP [cytosol] + H+ [cytosol] + Phosphate [cytosol] + Spermidine [cytosol]. Spermidine transport via ABC system (EC 3.6.3.31), encoded by DJGOON_02116 or DJGOON_02800 or (DJGOON_00278 and DJGOON_02800).
- ATP [cytosol] + H2O [cytosol] + Sucrose [periplasm] => ADP [cytosol] + H+ [cytosol] + Phosphate [cytosol] + Sucrose [cytosol]. Sucrose ABC transporter (periplasm), encoded by DJGOON_05186 and DJGOON_05481.
- Phosphoenolpyruvate [cytosol] + Sucrose [extracellular space] => Pyruvate [cytosol] + Sucrose 6-phosphate [cytosol]. Sucrose transport via PEP:Pyr PTS, encoded by DJGOON_01382 or (DJGOON_01382 and DJGOON_01383).
- ATP [cytosol] + H2O [cytosol] + Sulfoacetate [extracellular space] => ADP [cytosol] + H+ [cytosol] + Phosphate [cytosol] + Sulfoacetate [cytosol]. Sulfoacetate transport via ABC system, encoded by DJGOON_03688 and DJGOON_03689.
- ATP [cytosol] + H2O [cytosol] + Sulfate [extracellular space] => ADP [cytosol] + H+ [cytosol] + Phosphate [cytosol] + Sulfate [cytosol]. Sulfate transport via ABC system (EC 3.6.3.25), encoded by DJGOON_02963 or (DJGOON_02965 and DJGOON_03625) or (DJGOON_02965 and DJGOON_04672) or (DJGOON_04672 and DJGOON_05874) or (DJGOON_02965 and DJGOON_04672 and DJGOON_05872) or (DJGOON_02965 and DJGOON_04672 and DJGOON_05873) or (DJGOON_04672 and DJGOON_05872 and DJGOON_05874) or (DJGOON_04672 and DJGOON_05873 and DJGOON_05874) or (DJGOON_02965 and DJGOON_04672 and DJGOON_05872 and DJGOON_05873) or (DJGOON_04659 and DJGOON_04660 and DJGOON_04661 and DJGOON_04662) or (DJGOON_04672 and DJGOON_05872 and DJGOON_05873 and DJGOON_05874).
- Sulfur [extracellular space] <=> Sulfur [cytosol]. Sulfur diffusion, spontaneous (no gene).
- Succinate [cytosol] + L-tartrate [extracellular space] <=> Succinate [extracellular space] + L-tartrate [cytosol]. Tartrate/succinate antiporter, no gene assigned.
- ATP [cytosol] + H2O [cytosol] + Taurine [extracellular space] => ADP [cytosol] + H+ [cytosol] + Phosphate [cytosol] + Taurine [cytosol]. Taurine transport via ABC system (EC 3.6.3.36), encoded by DJGOON_01140 or DJGOON_05637 or DJGOON_05638 or DJGOON_05639 or (DJGOON_03688 and DJGOON_03689) or (DJGOON_04676 and DJGOON_05656 and DJGOON_05658) or (DJGOON_04676 and DJGOON_05658 and DJGOON_05663).
- Tricarballylate [extracellular space] => Tricarballylate [periplasm]. Tricarballylate transport into periplasm, no gene assigned.
- H+ [periplasm] + Tricarballylate [periplasm] => H+ [cytosol] + Tricarballylate [cytosol]. Tricarballylate transport in via proton symport, encoded by DJGOON_02445.
- ATP [cytosol] + H2O [cytosol] + Trehalose [extracellular space] => ADP [cytosol] + H+ [cytosol] + Phosphate [cytosol] + Trehalose [cytosol]. Trehalose  transport via ABC system, encoded by DJGOON_00464 and DJGOON_05136 and DJGOON_05138.
- Phosphoenolpyruvate [cytosol] + Trehalose [extracellular space] => Pyruvate [cytosol] + Alpha,alpha'-Trehalose 6-phosphate [cytosol]. Trehalose transport via PEP:Pyr PTS (EC 2.7.1.69), encoded by DJGOON_01382 or (DJGOON_01382 and DJGOON_01383).
- ATP [cytosol] + H2O [cytosol] + Thiosulfate [extracellular space] => ADP [cytosol] + H+ [cytosol] + Phosphate [cytosol] + Thiosulfate [cytosol]. Thiosulfate transport via ABC system (EC 3.6.3.25), encoded by (DJGOON_02965 and DJGOON_03625) or (DJGOON_02965 and DJGOON_04672) or (DJGOON_04672 and DJGOON_05874) or (DJGOON_02965 and DJGOON_04672 and DJGOON_05872) or (DJGOON_02965 and DJGOON_04672 and DJGOON_05873) or (DJGOON_04672 and DJGOON_05872 and DJGOON_05874) or (DJGOON_04672 and DJGOON_05873 and DJGOON_05874) or (DJGOON_02965 and DJGOON_04672 and DJGOON_05872 and DJGOON_05873) or (DJGOON_04672 and DJGOON_05872 and DJGOON_05873 and DJGOON_05874).
- H+ [extracellular space] + Uracil [extracellular space] => H+ [cytosol] + Uracil [cytosol]. Uracil transport in via proton symport, encoded by DJGOON_01860.
- ATP [cytosol] + H2O [cytosol] + L-Valine [extracellular space] => ADP [cytosol] + H+ [cytosol] + Phosphate [cytosol] + L-Valine [cytosol]. L-valine transport via ABC system, encoded by DJGOON_00361 or DJGOON_01950 or DJGOON_05842 or (DJGOON_01424 and DJGOON_01971 and DJGOON_02989 and DJGOON_02991 and DJGOON_03874).
- ATP [cytosol] + H2O [cytosol] + D-Xylose [extracellular space] => ADP [cytosol] + H+ [cytosol] + Phosphate [cytosol] + D-Xylose [cytosol]. D-xylose transport via ABC system, encoded by (DJGOON_03256 and DJGOON_03257) or (DJGOON_01067 and DJGOON_02178 and DJGOON_02180).
- H+ [extracellular space] + D-Xylose [extracellular space] => H+ [cytosol] + D-Xylose [cytosol]. D-xylose transport in via proton symport, encoded by DJGOON_03280 or DJGOON_03631 or DJGOON_05187.
- R Acetoin [extracellular space] + ATP [cytosol] + H2O [cytosol] => R Acetoin [cytosol] + ADP [cytosol] + H+ [cytosol] + Phosphate [cytosol]. Acetoin transport via ABC system, encoded by DJGOON_02912 or (DJGOON_02911 and DJGOON_04033).
- R Acetoin [cytosol] + ATP [cytosol] + H2O [cytosol] => R Acetoin [extracellular space] + ADP [cytosol] + H+ [cytosol] + Phosphate [cytosol]. Acetoin efflux  via ABC system, encoded by DJGOON_02911 and DJGOON_04033.
- Co2+ [cytosol] <=> Co2+ [extracellular space]. Cobalt (Co+2) transport via diffusion (extracellular to cytoplasm), encoded by DJGOON_01414 or DJGOON_03359.
- ATP [cytosol] + Co2+ [extracellular space] + H2O [cytosol] => ADP [cytosol] + Co2+ [cytosol] + H+ [cytosol] + Phosphate [cytosol]. Cobalt transport via ABC system, encoded by DJGOON_03921 or DJGOON_05478.
- ATP [cytosol] + Copper [extracellular space] + H2O [cytosol] => ADP [cytosol] + Copper [cytosol] + H+ [cytosol] + Phosphate [cytosol]. Copper transport via ABC system (EC 3.6.3.4), encoded by DJGOON_02426 or DJGOON_04522.
- ATP [cytosol] + Copper [cytosol] + H2O [cytosol] => ADP [cytosol] + Copper [extracellular space] + H+ [cytosol] + Phosphate [cytosol]. Copper export via ATPase (EC 3.6.3.4), encoded by DJGOON_02426 or DJGOON_04522.
- H+ [extracellular space] + Nitrite [extracellular space] => H+ [cytosol] + Nitrite [cytosol]. Nitrite transport in via proton symport, reversible, encoded by DJGOON_03631.
- Nitrite [cytosol] + Nitrate [extracellular space] => Nitrite [extracellular space] + Nitrate [cytosol]. Nitrate transport in via nitrite antiport, encoded by DJGOON_03631.
- ATP [cytosol] + H2O [cytosol] + D-Ribose [extracellular space] => ADP [cytosol] + H+ [cytosol] + Phosphate [cytosol] + D-Ribose [cytosol]. D-ribose transport via ABC system (EC 3.6.3.17), encoded by DJGOON_02178 or DJGOON_05138 or (DJGOON_01067 and DJGOON_01068) or (DJGOON_01068 and DJGOON_02150) or (DJGOON_05136 and DJGOON_05138) or (DJGOON_00464 and DJGOON_05136 and DJGOON_05138) or (DJGOON_01068 and DJGOON_01069 and DJGOON_02179) or (DJGOON_01068 and DJGOON_01350 and DJGOON_02150) or (DJGOON_01351 and DJGOON_02150 and DJGOON_02151).
- ATP [cytosol] + H2O [cytosol] + D-Ribose [cytosol] => ADP [cytosol] + H+ [cytosol] + Phosphate [cytosol] + D-Ribose [extracellular space]. D ribose transport out via ABC system, encoded by DJGOON_01351 and DJGOON_02150 and DJGOON_02151.
- H+ [extracellular space] + Potassium [extracellular space] + Zinc [cytosol] => H+ [cytosol] + Potassium [cytosol] + Zinc [extracellular space]. Zinc transport out via antiport, encoded by DJGOON_06417.
- ATP [cytosol] + H2O [cytosol] + Zinc [extracellular space] => ADP [cytosol] + H+ [cytosol] + Phosphate [cytosol] + Zinc [cytosol]. Zinc transport via ABC system (EC 3.6.3.5), encoded by DJGOON_01257 or DJGOON_03921.

Subsystem: Transport